Path2Models BMID000000140206: Riboflavin metabolism
Organism: Cytophaga hutchinsonii (strain ATCC 33406 / NCIMB 9469)
13 reactions and 14 genes.
The model assigns no subsystems; reactions are grouped by the KEGG pathway of their KEGG reaction, so a group may be only a fragment of its pathway. Arrows are two-way because the pipeline did not curate directions.

1. ATP:FMN adenylyltransferase (MNXR55426_i), EC 2.7.7.2
   H(+) + ATP + flavin mononucleotide <-> diphosphate(3-) + FAD  (intracellular)
   Genes: CHU_0947 or MetaCyc_GJ83_948_MONOMER

2. GTP 7,8-8,9-dihydrolase (diphosphate-forming) (MNXR2835_i), EC 3.5.4.25
   3 H2O + GTP <-> 2 H(+) + diphosphate(3-) + formate + 2,5-diamino-4-hydroxy-6-(5-phosphonatoribosylamino)pyrimidine(3-)  (intracellular)
   Genes: CHU_0931 or MetaCyc_GJ83_1320_MONOMER or MetaCyc_GJ83_933_MONOMER

3. 2,5-Diamino-6-hydroxy-4-(5-phosphoribosylamino)-pyrimidine 2-aminohydrolase (MNXR1583_i), EC 3.5.4.26
   H(+) + H2O + 2,5-diamino-4-hydroxy-6-(5-phosphonatoribosylamino)pyrimidine(3-) <-> NH4(+) + 5-amino-6-(5-phospho-D-ribosylamino)uracil  (intracellular)
   Genes: CHU_0203 or MetaCyc_GJ83_214_MONOMER

4. 5-amino-6-(5-phosphoribitylamino)uracil:NADP+ 1'-oxidoreductase (MNXR745_i), EC 1.1.1.193
   H(+) + 5-amino-6-(5-phospho-D-ribosylamino)uracil + NADPH <-> 5-amino-6-(5-phospho-D-ribitylamino)uracil + NADP(+)  (intracellular)
   Genes: CHU_0203 or MetaCyc_GJ83_214_MONOMER

5. R07280 (MNXR4352_i), EC 3.1.3.-
   5-amino-6-(D-ribitylamino)uracil + phosphate <-> 5-amino-6-(5-phospho-D-ribitylamino)uracil + H2O  (intracellular)

6. FMNH2:NADP+ oxidoreductase (MNXR55424_i), EC 1.5.1.-, 1.5.1.29, 1.5.1.38, 1.5.1.39
   2 H(+) + flavin mononucleotide + NADPH <-> FMNH2 + NADP(+)  (intracellular)
   Genes: MetaCyc_GJ83_1676_MONOMER or MetaCyc_GJ83_2728_MONOMER

7. FMNH2:NAD+ oxidoreductase (MNXR55427_i), EC 1.5.1.-, 1.5.1.29, 1.5.1.39, 1.5.1.41, 1.5.1.42
   2 H(+) + NADH(2-) + flavin mononucleotide <-> FMNH2 + NAD(+)  (intracellular)
   Genes: MetaCyc_GJ83_3480_MONOMER

8. D-ribulose 5-phosphate formate-lyase (L-3,4-dihydroxybutan-2-one 4-phosphate-forming) (MNXR55201_i), EC 4.1.99.12
   H(+) + 1-deoxy-L-glycero-tetrulose 4-phosphate + formate <-> D-ribulose 5-phosphate(2-)  (intracellular)
   Genes: CHU_0931 or MetaCyc_GJ83_933_MONOMER

9. ATP:riboflavin 5'-phosphotransferase (MNXR55877_i), EC 2.7.1.26
   H(+) + flavin mononucleotide + ADP <-> riboflavin + ATP  (intracellular)
   Genes: CHU_0947 or MetaCyc_GJ83_948_MONOMER

10. 6,7-Dimethyl-8-(1-D-ribityl)lumazine:6,7-dimethyl-8-(1-D-ribityl)lumazine 2,3-butanediyltransferase (MNXR4584_i), EC 2.5.1.9
   H(+) + riboflavin + 5-amino-6-(D-ribitylamino)uracil <-> H(+) + 2 6,7-dimethyl-8-(1-D-ribityl)lumazine  (intracellular)
   Genes: CHU_1926 or MetaCyc_GJ83_1932_MONOMER or MetaCyc_GJ83_3713_MONOMER

11. 5-amino-6-(D-ribitylamino)uracil butanedionetransferase (MNXR55878_i), EC 2.5.1.78, 2.5.1.9
   H(+) + 6,7-dimethyl-8-(1-D-ribityl)lumazine + 2 H2O + phosphate <-> H(+) + 1-deoxy-L-glycero-tetrulose 4-phosphate + 5-amino-6-(D-ribitylamino)uracil  (intracellular)
   Genes: CHU_3720 or MetaCyc_GJ83_3713_MONOMER

12. CTP:riboflavin 5'-phosphotransferase (MNXR57281_i), EC 2.7.1.161
   H(+) + CDP + flavin mononucleotide <-> riboflavin + CTP(3-)  (intracellular)
   Genes: CHU_0947

13. GTP 8,9-hydrolase (phosphate-forming) (MNXR57056_i), EC 3.5.4.29
   3 H2O + GTP <-> 2 H(+) + 2-amino-5-formylamino-6-(1-D-ribosylamino)pyrimidin-4(3H)-one 5'-phosphate + 2 phosphate  (intracellular)
   Genes: MetaCyc_GJ83_1320_MONOMER